SRR9220567.asm1 (Gibbons-Lab/2021_microbiome_course_data): Xylan Metabolism
Organism: an organism or community that the file does not name
4 reactions and 1 gene.
The model file names no subsystems; reactions are grouped by the subsystem or pathway that their identifiers have in BiGG, VMH, KEGG or MetaCyc, so a group may be only a fragment of its pathway.

1. Alpha-glucuronidase, de-branching xylan (GLCURS1)
   H2O + Xylan (4 backbone units, 1 glcur side chain) <=> D-Glucuronate + Xylotetraose  (cytosol)

2. Exo-xylosidase (XYLOS1)
   3 H2O + Xylotetraose <=> 4 D-Xylose  (cytosol)
   Genes: k141_223_141

3. Exo-xylosidase (XYLOS2)
   2 H2O + Xylotriose <=> 3 D-Xylose  (cytosol)
   Genes: k141_223_141

4. Exo-xylosidase (XYLOS3)
   H2O + Xylobiose <=> 2 D-Xylose  (cytosol)
   Genes: k141_223_141